Pantothenate and CoA biosynthesis in Christensenellaceae bacterium Phil1
Subsystem of 1930012.0 (lanl/friendlyNets), a genome-scale metabolic model of Christensenellaceae bacterium Phil1. It holds 10 reactions and 3 genes.
The model file names no subsystems; reactions are grouped by the subsystem or pathway that their identifiers have in BiGG, VMH, KEGG or MetaCyc, so a group may be only a fragment of its pathway.

- Dephospho-CoA + ATP → ADP + CoA + H+ in the cytosol. ATP:dephospho-CoA 3'-phosphotransferase (EC 2.7.1.24), encoded by MCI7530706.1.
- PAN + ATP → ADP + H+ + 4-phosphopantothenate in the cytosol. ATP:pantothenate 4'-phosphotransferase (EC 2.7.1.33), encoded by MCI7531170.1.
- CTP + L-Cysteine + 4-phosphopantothenate → (R)-4'-Phosphopantothenoyl-L-cysteine + PPi + CMP + 2 H+ in the cytosol. (R)-4'-Phosphopantothenate:L-cysteine ligase (EC 6.3.2.5), encoded by MCI7530990.1.
- H+ + (R)-4'-Phosphopantothenoyl-L-cysteine → CO2 + Phosphopantetheine in the cytosol. N-[(R)-4'-Phosphopantothenoyl]-L-cysteine carboxy-lyase (EC 4.1.1.36), encoded by MCI7530990.1.
- ATP + L-Cysteine + 4-phosphopantothenate → PPi + AMP + 2 H+ + (R)-4'-Phosphopantothenoyl-L-cysteine in the cytosol. (R)-4'-Phosphopantothenate:L-cysteine ligase (EC 6.3.2.5, 6.3.2.51), encoded by MCI7530990.1.
- N-Pantothenoylcysteine + ATP → ADP + H+ + (R)-4'-Phosphopantothenoyl-L-cysteine in the cytosol. ATP:pantothenate 4'-phosphotransferase (EC 2.7.1.33), encoded by MCI7531170.1.
- Pantetheine + ATP → Phosphopantetheine + ADP + H+ in the cytosol. ATP:pantothenate 4'-phosphotransferase (EC 2.7.1.33, 2.7.1.34), encoded by MCI7531170.1.
- CoA + apo-ACP → Adenosine 3-5-bisphosphate + ACP in the cytosol. CoA:apo-[acyl-carrier-protein] pantetheinephosphotransferase (EC 2.7.8.-, 2.7.8.7), no gene assigned.
- NADPH + H+ + ALCTT → NADP + 2,3-Dihydroxy-isovalerate in the cytosol. 2,3-Dihydroxy-3-methylbutanoate:NADP+ oxidoreductase (isomerizing) (EC 1.1.1.86), no gene assigned.
- 2,3-Dihydroxy-isovalerate → H2O + 3-Methyl-2-oxobutanoate in the cytosol. 2,3-Dihydroxy-3-methylbutanoate hydro-lyase (EC 4.2.1.9), no gene assigned.

Genes: MCI7530990.1, MCI7530706.1, MCI7531170.1